One subsystem of Manihot_esculenta_SEED_model (dengxiao01/model_contorl), a genome-scale metabolic model of Manihot esculenta: 14 reactions and 15 genes.
The model file names no subsystems; reactions are grouped by the subsystem or pathway that their identifiers have in BiGG, VMH, KEGG or MetaCyc, so a group may be only a fragment of its pathway.

1. 5,6,7,8-Tetrahydrofolate:NADP+ oxidoreductase, EC 1.5.1.3
   NADP + Tetrahydrofolate <=> NADPH + H+ + Dihydrofolate  (cytosol_0)
   Genes: cassava4.1_005413m

2. 5,6,7,8-Tetrahydrofolate:NADP+ oxidoreductase, EC 1.5.1.3
   NADP + Tetrahydrofolate <=> NADPH + H+ + Dihydrofolate  (mitochondria_0)
   Genes: cassava4.1_005413m

3. Formate:tetrahydrofolate ligase (ADP-forming), EC 6.3.4.3
   ATP + Formate + Tetrahydrofolate <=> ADP + Phosphate + 10-Formyltetrahydrofolate  (cytosol_0)
   Genes: cassava4.1_003479m

4. 5,10-Methenyltetrahydrofolate 5-hydrolase(decyclizing), EC 3.5.4.9
   H2O + 5-10-Methenyltetrahydrofolate <=> H+ + 10-Formyltetrahydrofolate  (cytosol_0)
   Genes: cassava4.1_012783m or cassava4.1_010472m or cassava4.1_010230m

5. 5,10-methylenetetrahydrofolate:NADP+ oxidoreductase, EC 1.5.1.5
   NADP + 5-10-Methylenetetrahydrofolate <=> NADPH + 5-10-Methenyltetrahydrofolate  (stroma_0)
   Genes: cassava4.1_012783m or cassava4.1_010472m or cassava4.1_010230m

6. 5,10-Methenyltetrahydrofolate 5-hydrolase(decyclizing), EC 3.5.4.9
   H2O + 5-10-Methenyltetrahydrofolate <=> H+ + 10-Formyltetrahydrofolate  (stroma_0)
   Genes: cassava4.1_012783m or cassava4.1_010472m or cassava4.1_010230m

7. S Aminomethyldihydrolipoylprotein 6S tetrahydrofolate aminomethyltransferase ammonia forming d0, EC 2.1.2.10
   H2O + 5-10-Methenyltetrahydrofolate <=> H+ + 5-Formyltetrahydrofolate  (stroma_0)
   Genes: cassava4.1_005814m or cassava4.1_006915m or cassava4.1_027388m or cassava4.1_004768m or cassava4.1_005293m or cassava4.1_006924m or cassava4.1_005682m or cassava4.1_005710m or cassava4.1_004167m

8. 5,10-methylenetetrahydrofolate:NADP+ oxidoreductase, EC 1.5.1.5
   NADP + 5-10-Methylenetetrahydrofolate <=> NADPH + 5-10-Methenyltetrahydrofolate  (mitochondria_0)
   Genes: cassava4.1_012783m or cassava4.1_010472m or cassava4.1_010230m

9. 5,10-Methenyltetrahydrofolate 5-hydrolase(decyclizing), EC 3.5.4.9
   H2O + 5-10-Methenyltetrahydrofolate <=> H+ + 10-Formyltetrahydrofolate  (mitochondria_0)
   Genes: cassava4.1_012783m or cassava4.1_010472m or cassava4.1_010230m

10. S Aminomethyldihydrolipoylprotein 6S tetrahydrofolate aminomethyltransferase ammonia forming m0, EC 2.1.2.10
   H2O + 5-10-Methenyltetrahydrofolate <=> H+ + 5-Formyltetrahydrofolate  (mitochondria_0)
   Genes: cassava4.1_005814m or cassava4.1_006915m or cassava4.1_027388m or cassava4.1_004768m or cassava4.1_005293m or cassava4.1_006924m or cassava4.1_005682m or cassava4.1_005710m or cassava4.1_004167m

11. 5-Formyltetrahydrofolate cyclo-ligase (ADP-forming), EC 6.3.3.2
   ATP + 5-Formyltetrahydrofolate => ADP + Phosphate + 5-10-Methenyltetrahydrofolate  (mitochondria_0)
   Genes: unknown gene

12. 5-methyltetrahydrofolate:NAD+ oxidoreductase, EC 1.5.1.20
   NAD + 5-Methyltetrahydrofolate <=> NADH + H+ + 5-10-Methylenetetrahydrofolate  (cytosol_0)
   Genes: cassava4.1_003870m

13. 5,10-methylenetetrahydrofolate:NADP+ oxidoreductase, EC 1.5.1.5
   NADP + 5-10-Methylenetetrahydrofolate <=> NADPH + 5-10-Methenyltetrahydrofolate  (cytosol_0)
   Genes: cassava4.1_012783m or cassava4.1_010472m or cassava4.1_010230m

14. S Aminomethyldihydrolipoylprotein 6S tetrahydrofolate aminomethyltransferase ammonia forming, EC 2.1.2.10
   H2O + 5-10-Methenyltetrahydrofolate <=> H+ + 5-Formyltetrahydrofolate  (cytosol_0)
   Genes: cassava4.1_005814m or cassava4.1_006915m or cassava4.1_027388m or cassava4.1_004768m or cassava4.1_005293m or cassava4.1_006924m or cassava4.1_005682m or cassava4.1_005710m or cassava4.1_004167m

Genes: cassava4.1_005413m, cassava4.1_003479m, cassava4.1_012783m, cassava4.1_010472m, cassava4.1_010230m, cassava4.1_005814m, cassava4.1_006915m, cassava4.1_027388m, cassava4.1_004768m, cassava4.1_005293m, cassava4.1_006924m, cassava4.1_005682m, cassava4.1_005710m, cassava4.1_004167m, cassava4.1_003870m

Subsystem: One carbon pool by folate